Carbon fixation in photosynthetic organisms - Stutzerimonas stutzeri A1501
KEGG pathway psa00710
Organism: Stutzerimonas stutzeri A1501 (Prokaryotes > Bacteria > other Gammaproteobacteria > Stutzerimonas)
The steps and any description are KEGG's general ones. This genome's genes are matched to them by orthology.
Class: Metabolism > Energy metabolism

[Reductive pentose phosphate cycle (Calvin cycle) (module M00165, partly present)]
Step 1: CO2 + D-Ribulose 1,5-bisphosphate => 3-Phospho-D-glycerate. Reaction R00024. No gene is listed for this step.
Step 2: 3-Phospho-D-glycerate => 3-Phospho-D-glyceroyl phosphate. ATP + 3-Phospho-D-glycerate <=> ADP + 3-Phospho-D-glyceroyl phosphate (R01512, EC 2.7.2.3). Catalysed by phosphoglycerate kinase: pgk (PST_3918).
Step 3: 3-Phospho-D-glyceroyl phosphate => D-Glyceraldehyde 3-phosphate. D-Glyceraldehyde 3-phosphate + Orthophosphate + NAD+ <=> 3-Phospho-D-glyceroyl phosphate + NADH + H+ (R01061, EC 1.2.1.12). Catalysed by glyceraldehyde 3-phosphate dehydrogenase (phosphorylating): PST_0491, gap-2 (PST_2656).
Step 4: D-Glyceraldehyde 3-phosphate <=> Glycerone phosphate (R01015, EC 5.3.1.1). Catalysed by triosephosphate isomerase (TIM): tpiA (PST_3316).
Step 5: D-Glyceraldehyde 3-phosphate + Glycerone phosphate => D-Fructose 1,6-bisphosphate. D-Fructose 1,6-bisphosphate <=> Glycerone phosphate + D-Glyceraldehyde 3-phosphate (R01068, EC 4.1.2.13). Catalysed by fructose-bisphosphate aldolase, class II: fda (PST_3916).
Step 6: D-Fructose 1,6-bisphosphate => D-Fructose 6-phosphate. D-Fructose 1,6-bisphosphate + H2O <=> D-Fructose 6-phosphate + Orthophosphate (R00762, EC 3.1.3.11). Catalysed by fructose-1,6-bisphosphatase I: fbp (PST_0324).
Step 7: D-Fructose 6-phosphate + D-Glyceraldehyde 3-phosphate <=> D-Erythrose 4-phosphate + D-Xylulose 5-phosphate (R01067, EC 2.2.1.1). Catalysed by transketolase: tktA (PST_3920).
Step 8: D-Erythrose 4-phosphate + Glycerone phosphate => Sedoheptulose 1,7-bisphosphate. Sedoheptulose 1,7-bisphosphate <=> Glycerone phosphate + D-Erythrose 4-phosphate (R01829, EC 4.1.2.13). Catalysed by fructose-bisphosphate aldolase, class II: fda.
Step 9: From the product of step 7: D-Erythrose 4-phosphate + D-Fructose 6-phosphate => Sedoheptulose 7-phosphate + D-Glyceraldehyde 3-phosphate. Sedoheptulose 7-phosphate + D-Glyceraldehyde 3-phosphate <=> D-Erythrose 4-phosphate + D-Fructose 6-phosphate (R08575, EC 2.2.1.2). Catalysed by transaldolase: tal (PST_1660).
Step 10: From the product of step 8: Sedoheptulose 1,7-bisphosphate => Sedoheptulose 7-phosphate. Reaction R01845. No gene is listed for this step.
Step 11: Sedoheptulose 7-phosphate + D-Glyceraldehyde 3-phosphate <=> D-Ribose 5-phosphate + D-Xylulose 5-phosphate (R01641, EC 2.2.1.1). Catalysed by transketolase: tktA.
Step 12: D-Ribose 5-phosphate <=> D-Ribulose 5-phosphate (R01056, EC 5.3.1.6). Catalysed by ribose 5-phosphate isomerase A: rpiA (PST_0404).
Step 13: From the product of step 11: D-Xylulose 5-phosphate => D-Ribulose 5-phosphate. D-Ribulose 5-phosphate <=> D-Xylulose 5-phosphate (R01529, EC 5.1.3.1). Catalysed by ribulose-phosphate 3-epimerase: rpe (PST_0742).
Step 14: D-Ribulose 5-phosphate => D-Ribulose 1,5-bisphosphate. Reaction R01523. No gene is listed for this step.

[C4-dicarboxylic acid cycle, phosphoenolpyruvate carboxykinase type (module M00170, partly present)]
Step 1: Phosphoenolpyruvate => Oxaloacetate. Orthophosphate + Oxaloacetate <=> H2O + Phosphoenolpyruvate + CO2 (R00345, EC 4.1.1.31). Catalysed by phosphoenolpyruvate carboxylase: ppc (PST_2745).
Step 2: Oxaloacetate <=> L-Aspartate. Reaction R00355. No gene is listed for this step.
Step 3: L-Aspartate <=> Oxaloacetate. Reaction R00355. No gene is listed for this step.
Step 4: Oxaloacetate => Phosphoenolpyruvate. ATP + Oxaloacetate <=> ADP + Phosphoenolpyruvate + CO2 (R00341, EC 4.1.1.49). Catalysed by phosphoenolpyruvate carboxykinase (ATP): pckA (PST_0293).

[Further reactions]
  (S)-Malate <=> Pyruvate + CO2. (S)-Malate + NADP+ <=> Pyruvate + CO2 + NADPH + H+ (R00216, EC 1.1.1.40). Catalysed by malate dehydrogenase (oxaloacetate-decarboxylating)(NADP+): maeB (PST_0550).
